Nicotinate and nicotinamide metabolism in Shewanella violacea (strain JCM 10179 / CIP 106290 / LMG 19151 / DSS12)
Subsystem of Path2Models BMID000000140557, a genome-scale metabolic model of Shewanella violacea (strain JCM 10179 / CIP 106290 / LMG 19151 / DSS12). It holds 27 reactions and 28 genes.
The model assigns no subsystems; reactions are grouped by the KEGG pathway of their KEGG reaction, so a group may be only a fragment of its pathway. Arrows are two-way because the pipeline did not curate directions.

- H(+) + hydrogen peroxide + Iminoaspartate <-> dioxygen + L-aspartate(1-) in the intracellular. L-aspartate:oxygen oxidoreductase (EC 1.4.3.16), encoded by SVI_0931 or MetaCyc_GCRO_958_MONOMER.
- H(+) + H(+) + Iminoaspartate + NADPH <-> L-aspartate(1-) + NADP(+) in the intracellular. L-aspartate:NADP+ oxidoreductase (deaminating) (EC 1.4.1.21), encoded by SVI_0931.
- H(+) + H(+) + NADH(2-) + Iminoaspartate <-> L-aspartate(1-) + NAD(+) in the intracellular. L-aspartate:NAD+ oxidoreductase (deaminating) (EC 1.4.1.21), encoded by SVI_0931.
- H(+) + diphosphate(3-) + AMP + NAD(+) <-> NH4(+) + ATP + deamido-NAD(2-) in the intracellular. deamido-NAD+:ammonia ligase (AMP-forming) (EC 6.3.1.5, 6.3.5.1), encoded by SVI_1745 or MetaCyc_GCRO_1800_MONOMER.
- H(+) + nicotinate beta-D-ribonucleotide + ATP <-> diphosphate(3-) + deamido-NAD(2-) in the intracellular. ATP:nicotinamide-nucleotide adenylyltransferase (EC 2.7.7.1, 2.7.7.18), encoded by SVI_3403 or MetaCyc_GCRO_3535_MONOMER.
- H2O + ATP + deamido-NAD(2-) + L-glutamine zwitterion <-> H(+) + diphosphate(3-) + AMP + NAD(+) + L-glutamate in the intracellular. Deamido-NAD+:L-glutamine amido-ligase (AMP-forming) (EC 6.3.1.5, 6.3.5.1), encoded by SVI_1745 or MetaCyc_GCRO_1800_MONOMER.
- H(+) + ATP + beta-nicotinamide D-ribonucleotide <-> diphosphate(3-) + NAD(+) in the intracellular. ATP:nicotinamide-nucleotide adenylyltransferase (EC 2.7.7.1, 2.7.7.18), encoded by SVI_3403.
- H(+) + NADP(+) + ADP <-> ATP + NAD(+) in the intracellular. ATP:NAD+ 2'-phosphotransferase (EC 2.7.1.23), encoded by SVI_1117 or SVI_1697 or SVI_1698 or MetaCyc_GCRO_1148_MONOMER or MetaCyc_GCRO_2996_MONOMER.
- NADPH + NAD(+) <-> NADH(2-) + NADP(+) in the intracellular. NADPH:NAD+ oxidoreductase (EC 1.6.1.1, 1.6.1.2), encoded by SVI_1697 or SVI_1698 or SVI_1117 or MetaCyc_GCRO_1747_MONOMER or MetaCyc_GCRO_1748_MONOMER.
- 2 H(+) + 2 NADH(2-) + dioxygen + 4-(6-hydroxypyridin-3-yl)-4-oxobutanoate <-> 4-oxobutanoate + H2O + 2 NAD(+) + pyridine-2,5-diol in the intracellular. 6-hydroxy-3-succinoylpyridine hydrolase (EC 1.14.13.163, 3.7.1.-), no gene assigned.
- H(+) + N-formylmaleamate <-> dioxygen + pyridine-2,5-diol in the intracellular. 2,5-dihydroxypyridine:oxygen 5,6-oxidoreductase (EC 1.13.11.9), no gene assigned.
- H2O + NADP(+) <-> NAD(+) + phosphate in the intracellular. NADP+ 2'-phosphohydrolase (EC 3.1.3.-), no gene assigned.
- H2O + NAD(+) <-> H(+) + nicotinamide + ADP-D-ribose in the intracellular. NAD nucleosidase, mitochondrial (EC 3.2.2.5, 3.2.2.6, 3.5.1.-), no gene assigned.
- H(+) + nicotinamide + alpha-D-ribose 1-phosphate(2-) <-> beta-nicotinamide D-riboside + phosphate in the intracellular. N-Ribosylnicotinamide:orthophosphate ribosyltransferase (EC 2.4.2.1), encoded by SVI_3275.
- H2O + beta-nicotinamide D-ribonucleotide <-> beta-nicotinamide D-riboside + phosphate in the intracellular. Nicotinamide ribonucleotide phosphohydrolase (EC 3.1.3.5), encoded by SVI_0022 or SVI_1370 or SVI_2028 or SVI_2596 or SVI_2598 or SVI_3170 or MetaCyc_GCRO_1401_MONOMER or MetaCyc_GCRO_2698_MONOMER or MetaCyc_GCRO_2700_MONOMER.
- H2O + nicotinamide <-> NH4(+) + nicotinate in the intracellular. Nicotinamide amidohydrolase (EC 3.5.1.19), no gene assigned.
- H(+) + nicotinate + alpha-D-ribose 1-phosphate(2-) <-> beta-D-ribosylnicotinate + phosphate in the intracellular. Nicotinate D-ribonucleoside:orthophosphate ribosyltransferase (EC 2.4.2.1), encoded by SVI_3275.
- nicotinate beta-D-ribonucleotide + H2O <-> beta-D-ribosylnicotinate + phosphate in the intracellular. Nicotinate D-ribonucleotide phosphohydrolase (EC 3.1.3.5), encoded by SVI_0022 or SVI_1370 or SVI_2028 or SVI_2596 or SVI_2598 or SVI_3170.
- H(+) + nicotinate + 5-phosphoribosyl diphosphate <-> diphosphate(3-) + nicotinate beta-D-ribonucleotide in the intracellular. Nicotinate D-ribonucleotide:diphosphate phosphoribosyltransferase (EC 2.4.2.11), no gene assigned.
- 2 H(+) + 5-phosphoribosyl diphosphate + quinolinate(2-) <-> diphosphate(3-) + CO(2) + nicotinate beta-D-ribonucleotide in the intracellular. Nicotinate-nucleotide:pyrophosphate phosphoribosyltransferase (carboxylating) (EC 2.4.2.19), encoded by SVI_0259 or MetaCyc_GCRO_268_MONOMER.
- H2O + beta-nicotinamide D-ribonucleotide <-> NH4(+) + nicotinate beta-D-ribonucleotide in the intracellular. Nicotinamide-D-ribonucleotide amidohydrolase (EC 3.5.1.42), encoded by MetaCyc_GCRO_4165_MONOMER.
- H2O + maleamate <-> maleate(2-) + NH4(+) in the intracellular. maleamate amidohydrolase (EC 3.5.1.107), no gene assigned.
- fumarate(2-) <-> maleate(2-) in the intracellular. Maleate cis-trans-isomerase (EC 5.2.1.1), no gene assigned.
- H2O + beta-nicotinamide D-ribonucleotide <-> H(+) + nicotinamide + D-ribose 5-phosphate in the intracellular. Nicotinamide D-ribonucleotide phosphoribohydrolase (EC 3.2.2.14), no gene assigned.
- H2O + NAD(+) <-> 2 H(+) + AMP + beta-nicotinamide D-ribonucleotide in the intracellular. NAD+ phosphohydrolase (EC 3.6.1.22, 3.6.1.9, 6.5.1.2), encoded by MetaCyc_GCRO_1401_MONOMER.
- Iminoaspartate + glycerone phosphate <-> 2 H2O + quinolinate(2-) + phosphate in the intracellular. glycerone phosphate:iminosuccinate alkyltransferase (cyclizing) (EC 2.5.1.72), encoded by SVI_2045 or MetaCyc_GCRO_2114_MONOMER.
- H2O + N-formylmaleamate <-> H(+) + formate + maleamate in the intracellular. N-formylmaleamic acid amidohydrolase (EC 3.5.1.106), no gene assigned.